Inositol phosphate metabolism in an organism or community that the file does not name
Subsystem of SRR9220777.asm1 (Gibbons-Lab/2021_microbiome_course_data), a genome-scale metabolic model of an organism or community that the file does not name. It holds 3 reactions and 2 genes.
The model file names no subsystems; reactions are grouped by the subsystem or pathway that their identifiers have in BiGG, VMH, KEGG or MetaCyc, so a group may be only a fragment of its pathway.

1. Myo Inositol 1 phosphate synthase (MI1PS), EC 5.5.1.4
   D-Glucose 6-phosphate => 1D-myo-Inositol 1-phosphate  (cytosol)
   Genes: k141_20_175
   MetaNetX MNXR101571

2. 1D-myo-inositol-3-phosphate lyase (isomerizing) (MI3PS), EC 5.5.1.4
   D-Glucose 6-phosphate <=> 1D-myo-Inositol 3-phosphate  (cytosol)
   Genes: k141_20_175
   Rhea 10716, 10717; KEGG R07324; MetaNetX MNXR101575

3. 1D-myo-Inositol 3-phosphate phosphohydrolase (MI3PP), EC 3.1.3.25
   H2O + 1D-myo-Inositol 3-phosphate => Myo-Inositol + Phosphate  (cytosol)
   Genes: k141_15_452
   Rhea 30739, 30740; KEGG R01187; MetaNetX MNXR101574